AGORA2 Bacillus cereus BDRD ST26: Fatty acid biosynthesis
Organism: Bacillus cereus BDRD ST26
3 reactions and 2 genes.

- 3-Hydroxy-OPC4-CoA + NAD+ <-> 3-Oxo-OPC4-CoA + H+ + NADH in the cytosol. 3-Hydroxy-OPC4-CoA :NAD+ Oxidoreductase, encoded by WP_000486345.1 or BCERE0013_RS23920.
- 3-Hydroxy-OPC6-CoA + NAD+ <-> 3-Oxo-OPC6-CoA + H+ + NADH in the cytosol. 3-Hydroxy-OPC6-CoA:NAD+ Oxidoreductase, encoded by BCERE0013_RS23920 or WP_000486345.1.
- 3-Hydroxy-OPC8-CoA + NAD+ <-> 3-Oxo-OPC8-CoA + H+ + NADH in the cytosol. 3-Hydroxy-OPC8-CoA:NAD+ Oxidoreductase, encoded by BCERE0013_RS23920 or WP_000486345.1.

Genes: WP_000486345.1, BCERE0013_RS23920